Pathway: Nucleotide excision repair - Rhodococcus sp. NyZ502
KEGG pathway rhny03420
Organism: Rhodococcus sp. NyZ502 (Prokaryotes > Bacteria > Actinomycetota > Rhodococcus)
Derived from the reference map by orthology, which does not show that the pathway is active here.
Only part of this genome's gene assignments is listed here.
Class: Genetic Information Processing > Replication and repair

Nucleotide excision repair (NER) is a mechanism to recognize and repair bulky DNA damage caused by compounds, environmental carcinogens, and exposure to UV-light. In humans hereditary defects in the NER pathway are linked to at least three diseases: xeroderma pigmentosum (XP), Cockayne syndrome (CS), and trichothiodystrophy (TTD). The repair of damaged DNA involves at least 30 polypeptides within two different sub-pathways of NER known as transcription-coupled repair (TCR-NER) and global genome repair (GGR-NER). TCR refers to the expedited repair of lesions located in the actively transcribed strand of genes by RNA polymerase II (RNAP II). In GGR-NER the first step of damage recognition involves XPC-hHR23B complex together with XPE complex (in prokaryotes, uvrAB complex). The following steps of GGR-NER and TCR-NER are similar.

Genes:
- ligA (ACBG85_11515): DNA ligase (NAD+) [K01972; EC 6.5.1.2]
- polA (ACBG85_15670): DNA polymerase I [K02335; EC 2.7.7.7]
- uvrB (ACBG85_15600): excinuclease ABC subunit B [K03702]
